Carbon fixation pathways in prokaryotes in Methanospirillum hungatei JF-1 (strain ATCC 27890 / DSM 864 / NBRC 100397 / JF-1)
Subsystem of Path2Models BMID000000140674, a genome-scale metabolic model of Methanospirillum hungatei JF-1 (strain ATCC 27890 / DSM 864 / NBRC 100397 / JF-1). It holds 22 reactions and 57 genes.
The model assigns no subsystems; reactions are grouped by the KEGG pathway of their KEGG reaction, so a group may be only a fragment of its pathway. Arrows are two-way because the pipeline did not curate directions.

1. Succinate:CoA ligase (ADP-forming) (MNXR4958_i), EC 6.2.1.4, 6.2.1.5
   ADP + phosphate + succinyl-CoA(5-) ⇌ CoA + succinate(2-) + ATP  (intracellular)
   Genes: MHUN_RS00510 [Mhun_0095] or sucD [Mhun_0096]
   KEGG R00405

2. Succinate:(acceptor) oxidoreductase (MNXR55430_i), EC 1.3.5.1, 1.3.99.1
   H(+) + succinate(2-) + FAD ⇌ H(+) + FADH2 + fumarate(2-)  (intracellular)
   Genes: tfrB [Mhun_3052] or tfrA [Mhun_3053]
   KEGG R00408

3. (S)-malate hydro-lyase (fumarate-forming) (MNXR2338_i), EC 4.2.1.2
   H2O + fumarate(2-) ⇌ (S)-malate  (intracellular)
   Genes: MHUN_RS00480 [Mhun_0089] or MHUN_RS00485 [Mhun_0090] or MetaCyc_GH0L_96_MONOMER
   KEGG R01082

4. (S)-malate:NAD+ oxidoreductase (MNXR3464_i), EC 1.1.1.299, 1.1.1.37, 1.1.1.38
   H(+) + NADH(2-) + oxaloacetate ⇌ NAD(+) + (S)-malate  (intracellular)
   Genes: MHUN_RS06060 [Mhun_1155] or MHUN_RS12195 [Mhun_2343] or MetaCyc_GH0L_2374_MONOMER
   KEGG R00342

5. succinyl-CoA:malate CoA-transferase (MNXR14596_i), EC 2.8.3.-
   succinyl-CoA(5-) + (S)-malate ⇌ (S)-malyl-CoA + succinate(2-)  (intracellular)
   Genes: MHUN_RS00510 [Mhun_0095] or sucD [Mhun_0096]
   KEGG R00406

6. 5-methyltetrahydrofolate:NAD+ oxidoreductase (MNXR3644_i), EC 1.5.1.20
   H(+) + NADH(2-) + (6R)-5,10-methylenetetrahydrofolate ⇌ 5-methyltetrahydrofolate(2-) + NAD(+)  (intracellular)
   KEGG R07168

7. Acetyl-CoA:acetyl-CoA C-acetyltransferase (MNXR341_i), EC 2.3.1.16, 2.3.1.9
   CoA + acetoacetyl-CoA(4-) ⇌ 2 acetyl-CoA(4-)  (intracellular)
   Genes: MHUN_RS00780 [Mhun_0150]
   KEGG R00238

8. pyruvate:ferredoxin 2-oxidoreductase (CoA-acetylating) (MNXR56605_i), EC 1.2.7.-, 1.2.7.1
   H(+) + CO(2) + reduced ferredoxin + acetyl-CoA(4-) ⇌ CoA + oxidized ferredoxin + pyruvate  (intracellular)
   Genes: MHUN_RS02340 [Mhun_0450] or MHUN_RS02345 [Mhun_0451] or MHUN_RS02350 [Mhun_0452] or MHUN_RS02355 [Mhun_0453] or MHUN_RS19240 [Mhun_2393] or MHUN_RS12465 [Mhun_2394] or porA [Mhun_2395] or MHUN_RS12475 [Mhun_2396] or MHUN_RS13750 [Mhun_2635]
   KEGG R01196

9. 2-oxoglutarate:ferredoxin oxidoreductase (decarboxylating) (MNXR3972_i), EC 1.2.7.3
   2 H(+) + CO(2) + 2 reduced ferredoxin + succinyl-CoA(5-) ⇌ CoA + 2 oxidized ferredoxin + 2-oxoglutarate  (intracellular)
   Genes: MHUN_RS00490 [Mhun_0091] or MHUN_RS00495 [Mhun_0092] or MHUN_RS00500 [Mhun_0093] or MHUN_RS00505 [Mhun_0094] or MHUN_RS15635 [Mhun_2992] or MHUN_RS15640 [Mhun_2993] or MHUN_RS13750 [Mhun_2635]
   KEGG R01197

10. carbon-monoxide,water:ferredoxin oxidoreductase (MNXR8397_i), EC 1.2.7.4
   CO(2) + reduced ferredoxin ⇌ oxidized ferredoxin + H2O + carbon monoxide(1+)  (intracellular)
   Genes: MHUN_RS06685 [Mhun_1271] or cooS [Mhun_1272] or cdhB [Mhun_0689] or cdhA [Mhun_0690]
   KEGG R07157

11. Pyruvate:carbon-dioxide ligase (ADP-forming) (MNXR4112_i), EC 6.4.1.1
   pyruvate + ATP + bicarbonate ⇌ H(+) + oxaloacetate + ADP + phosphate  (intracellular)
   Genes: MHUN_RS16635 [Mhun_3189] or MHUN_RS16640 [Mhun_3190] or MetaCyc_GH0L_3236_MONOMER
   KEGG R00344

12. phosphate:oxaloacetate carboxy-lyase (adding phosphate;phosphoenolpyruvate-forming) (MNXR4381_i), EC 4.1.1.31
   H(+) + oxaloacetate + phosphate ⇌ CO(2) + H2O + phosphoenolpyruvate  (intracellular)
   Genes: ppcA [Mhun_0174]
   KEGG R00345

13. formate:NADP+ oxidoreductase (MNXR6148_i), EC 1.2.1.2, 1.2.1.43
   formate + NADP(+) ⇌ CO(2) + NADPH  (intracellular)
   Genes: fdhF [Mhun_1813] or MHUN_RS09465 [Mhun_1814] or fdhF [Mhun_1833] or MHUN_RS10485 [Mhun_2020] or fdhF [Mhun_2021] or MHUN_RS10495 [Mhun_2022] or fdhF [Mhun_2023] or MetaCyc_GH0L_1835_MONOMER or MetaCyc_GH0L_1855_MONOMER or MetaCyc_GH0L_2045_MONOMER
   KEGG R00134

14. ATP:pyruvate,phosphate phosphotransferase (MNXR4389_i), EC 2.7.9.1
   pyruvate + ATP + phosphate ⇌ H(+) + diphosphate(3-) + AMP + phosphoenolpyruvate  (intracellular)
   Genes: ppdK [Mhun_1141] or MetaCyc_GH0L_1162_MONOMER
   KEGG R00206

15. ATP:pyruvate,water phosphotransferase (MNXR4414_i), EC 2.7.9.2
   H2O + pyruvate + ATP ⇌ 2 H(+) + AMP + phosphoenolpyruvate + phosphate  (intracellular)
   Genes: ppsA [Mhun_2610] or pyk [Mhun_0465] or MetaCyc_GH0L_2650_MONOMER
   KEGG R00199

16. Acetate:CoA ligase (AMP-forming) (MNXR453_i), EC 6.2.1.1
   diphosphate(3-) + AMP + acetyl-CoA(4-) ⇌ CoA + acetate + ATP  (intracellular)
   Genes: acs [Mhun_0352] or acs [Mhun_0567] or MHUN_RS03105 [Mhun_0592] or acs [Mhun_1721] or MHUN_RS12455 [Mhun_2392] or MetaCyc_GH0L_360_MONOMER or MetaCyc_GH0L_577_MONOMER or MetaCyc_GH0L_704_MONOMER or MetaCyc_GH0L_1743_MONOMER
   KEGG R00235

17. ATP:acetate phosphotransferase (MNXR390_i), EC 2.7.2.1, 2.7.2.15
   acetyl phosphate(2-) + ADP ⇌ acetate + ATP  (intracellular)
   KEGG R00315

18. acetyl-CoA:phosphate acetyltransferase (MNXR4502_i), EC 2.3.1.8
   CoA + acetyl phosphate(2-) ⇌ acetyl-CoA(4-) + phosphate  (intracellular)
   KEGG R00230

19. 5,10-methylenetetrahydrofolate:NADP+ oxidoreductase (MNXR3642_i), EC 1.5.1.5
   (6R)-5,10-methylenetetrahydrofolate + NADP(+) ⇌ (6R)-5,10-methenyltetrahydrofolate + NADPH  (intracellular)
   Genes: folD [Mhun_0022] or MetaCyc_GH0L_22_MONOMER
   KEGG R01220

20. 5,10-Methenyltetrahydrofolate 5-hydrolase (decyclizing) (MNXR3641_i), EC 3.5.4.9, 6.3.4.3
   H2O + (6R)-5,10-methenyltetrahydrofolate ⇌ H(+) + 10-formyltetrahydrofolate(2-)  (intracellular)
   Genes: folD [Mhun_0022] or MetaCyc_GH0L_22_MONOMER
   KEGG R01655

21. Formate:tetrahydrofolate ligase (ADP-forming) (MNXR2319_i), EC 3.5.4.9, 6.3.4.3
   ATP + formate + (6S)-5,6,7,8-tetrahydrofolate ⇌ 10-formyltetrahydrofolate(2-) + ADP + phosphate  (intracellular)
   Genes: purN [Mhun_3012] or purH [Mhun_3032] or MetaCyc_GH0L_22_MONOMER
   KEGG R00943

22. citrate hydro-lyase (cis-aconitate-forming) (MNXR443_i), EC 4.2.1.3, 4.2.1.4
   H2O + cis-aconitate(3-) ⇌ citrate  (intracellular)
   KEGG R01325

Genes: MHUN_RS02340, MHUN_RS02345, MHUN_RS02350, MHUN_RS02355, MHUN_RS19240, MHUN_RS12465, porA, MHUN_RS12475, MHUN_RS13750, acs, MHUN_RS03105, MHUN_RS12455, MetaCyc_GH0L_360_MONOMER, MetaCyc_GH0L_577_MONOMER, MetaCyc_GH0L_704_MONOMER, MetaCyc_GH0L_1743_MONOMER, MHUN_RS00490, MHUN_RS00495, MHUN_RS00500, MHUN_RS00505, MHUN_RS15635, MHUN_RS15640, MHUN_RS00510, sucD, MHUN_RS00480, MHUN_RS00485, MetaCyc_GH0L_96_MONOMER, MHUN_RS06060, MHUN_RS12195, MetaCyc_GH0L_2374_MONOMER, MHUN_RS16635, MHUN_RS16640, MetaCyc_GH0L_3236_MONOMER, MHUN_RS00780, ppcA, ppdK, MetaCyc_GH0L_1162_MONOMER, ppsA, pyk, MetaCyc_GH0L_2650_MONOMER, tfrB, tfrA, folD, MetaCyc_GH0L_22_MONOMER, MHUN_RS06685, cooS, cdhB, cdhA, purN, purH, fdhF, MHUN_RS09465, MHUN_RS10485, MHUN_RS10495, MetaCyc_GH0L_1835_MONOMER, MetaCyc_GH0L_1855_MONOMER, MetaCyc_GH0L_2045_MONOMER